Riboflavin metabolism in Streptococcus pneumoniae TCH8431/19A
Subsystem of 525381.4 (emmamglass/Bacterial_Pathogens_GENRE_Database), a genome-scale metabolic model of Streptococcus pneumoniae TCH8431/19A. It holds 10 reactions and 14 genes.
The model file names no subsystems; reactions are grouped by the subsystem or pathway that their identifiers have in BiGG, VMH, KEGG or MetaCyc, so a group may be only a fragment of its pathway.
Gene identifiers with a prefix, such as vhl:BME96_13595, appear to be sequence matches in KEGG and can belong to other species.

1. 5-amino-6-(5-phosphoribitylamino)uracil phosphatase, EC 3.1.3.-, 3.1.3.104
   5-Amino-6--5-phosphoribitylaminouracil + H2O -> Phosphate + 4--1-D-Ribitylamino-5-aminouracil  (cytosol)
   Genes: vhl:BME96_13595 or bmet:BMMGA3_09445 or spw:SPCG_0299 or bpu:BPUM_0378 or pnp:IJ22_02920 or ege:EM595_1046 or ssah:HSISS4_00894 or bay:RBAM_004270

2. 5-amino-6-(D-ribitylamino)uracil butanedionetransferase, EC 2.5.1.78
   4--1-D-Ribitylamino-5-aminouracil + 3-4-dihydroxy-2-butanone4-phosphate -> 2 H2O + Phosphate + H+ + 6-7-Dimethyl-8--1-D-ribityllumazine  (cytosol)
   Genes: spn:SP_0175

3. 6,7-Dimethyl-8-(1-D-ribityl)lumazine:6,7-dimethyl-8-(1-D-ribityl), EC 2.5.1.9
   2 6-7-Dimethyl-8--1-D-ribityllumazine + H+ -> Riboflavin + 4--1-D-Ribitylamino-5-aminouracil  (cytosol)
   Genes: snt:SPT_0214

4. ATP:riboflavin 5'-phosphotransferase, EC 2.7.1.26
   ATP + Riboflavin <-> ADP + FMN  (cytosol)
   Genes: spd:SPD_0994 or sbr:SY1_23010

5. Fmn Hydrolase, EC 3.1.3.-, 3.1.3.102, 3.1.3.2
   H2O + FMN -> Phosphate + H+ + Riboflavin  (cytosol)
   Genes: ege:EM595_1046 or ssah:HSISS4_00894

6. ATP:FMN adenylyltransferase, EC 2.7.7.2
   ATP + FMN -> PPi + FAD  (cytosol)
   Genes: spd:SPD_0994 or sbr:SY1_23010

7. 3,4-Dihydroxy-2-butanone 4-phosphate synthase, EC 4.1.99.12
   D-Ribulose5-phosphate -> 3-4-dihydroxy-2-butanone4-phosphate + Formate + H+  (cytosol)
   Genes: snt:SPT_0213

8. GTP 7,8-8,9-dihydrolase (diphosphate-forming), EC 3.5.4.25
   3 H2O + GTP -> 2,5-Diamino-6-(5'-phosphoribosylamino)-4-pyrimidineone + PPi + Formate + 3 H+  (cytosol)
   Genes: snt:SPT_0213

9. 2,5-Diamino-6-hydroxy-4-(5-phosphoribosylamino)-pyrimidine 2-aminohydrolase, EC 3.5.4.26
   H2O + H+ + 2,5-Diamino-6-(5'-phosphoribosylamino)-4-pyrimidineone -> 5-Amino-6--5-phosphoribosylaminouracil + NH3  (cytosol)
   Genes: snt:SPT_0215

10. 5-Amino-6-(5-Phosphoribitylamino)Uracil:Nadp+ 1'-Oxidoreductase, EC 1.1.1.193
   NADP + 5-Amino-6--5-phosphoribitylaminouracil <-> NADPH + H+ + 5-Amino-6--5-phosphoribosylaminouracil  (cytosol)
   Genes: snt:SPT_0215